Pathway: Bacterial invasion of epithelial cells - Salmonella enterica subsp. enterica serovar Typhimurium T000240
KEGG pathway sem05100
Organism: Salmonella enterica subsp. enterica serovar Typhimurium T000240 (Prokaryotes > Bacteria > Enterobacteria > Salmonella)
Derived from the reference map by orthology, which does not show that the pathway is active here.
Class: Human Diseases > Infectious disease: bacterial

Genes:
* STMDT12_C11120: cell invasion protein [K13085; EC 3.1.3.78]
* STMDT12_C29310: invasin A [K13284]
* STMDT12_C29340: cell invasion protein [K13285]
* STMDT12_C29330: invasin C [K13286]
* STMDT12_C29320: translocation machinery component [K13287]
* STMDT12_C25350: Aec1 [K13735]
* STMDT12_C29270: secreted effector protein SptP [K13740]
* sopE (STMDT12_C18770): guanine nucleotide exchange factor SopE [K13741]
